Cardiolipin Biosynthesis CL(20:2(11Z,14Z)/18:0/16:1(9Z)/14:0) (SMP0318382, PW324050)

Organism: Mus musculus
Category: Metabolite Pathway / Metabolic
Propagated by homology from PW239925

Description:
Cardiolipin (CL) is an important component of the inner mitochondrial membrane where it constitutes about 20% of the total lipid composition. It is essential for the optimal function of numerous enzymes that are involved in mitochondrial energy metabolism (Wikipedia). Cardiolipin biosynthesis occurs mainly in the mitochondria, but there also exists an alternative synthesis route for CDP-diacylglycerol that takes place in the endoplasmic reticulum. This second route may supplement this pathway. All membrane-localized enzymes are coloured dark green in the image. First, dihydroxyacetone phosphate (or glycerone phosphate) from glycolysis is used by the cytosolic enzyme glycerol-3-phosphate dehydrogenase [NAD(+)] to synthesize sn-glycerol 3-phosphate. Second, the mitochondrial outer membrane enzyme glycerol-3-phosphate acyltransferase esterifies an acyl-group to the sn-1 position of sn-glycerol 3-phosphate to form 1-acyl-sn-glycerol 3-phosphate (lysophosphatidic acid or LPA). Third, the enzyme 1-acyl-sn-glycerol-3-phosphate acyltransferase converts LPA into phosphatidic acid (PA or 1,2-diacyl-sn-glycerol 3-phosphate) by esterifying an acyl-group to the sn-2 position of the glycerol backbone. PA is then transferred to the inner mitochondrial membrane to continue cardiolipin synthesis. Fourth, magnesium-dependent phosphatidate cytidylyltransferase catalyzes the conversion of PA into CDP-diacylglycerol. Fifth, CDP-diacylglycerol--glycerol-3-phosphate 3-phosphatidyltransferase synthesizes phosphatidylglycerophosphate (PGP). Sixth, phosphatidylglycerophosphatase and protein-tyrosine phosphatase dephosphorylates PGP to form phosphatidylglycerol (PG). Last, cardiolipin synthase catalyzes the synthesis of cardiolipin by transferring a phosphatidyl group from a second CDP-diacylglycerol to PG. It requires a divalent metal cation cofactor.

Reactions among these elements:
1. Dihydroxyacetone phosphate + NADH => Glycerol 3-phosphate + NAD; enzyme: Glycerol-3-phosphate dehydrogenase [NAD(+)], cytoplasmic (Gpd1)
2. Eicosadienoyl-CoA + Glycerol 3-phosphate => Coenzyme A + LysoPA(20:2(11Z,14Z)/0:0); enzyme: Glycerol-3-phosphate acyltransferase (Gpam)

Proteins:
Glycerol-3-phosphate dehydrogenase [NAD(+)], cytoplasmic (Gpd1, P13707); Glycerol-3-phosphate dehydrogenase [NAD(+)], cytoplasmic (Gpd1, Q5DTS5); 1-Acyl-sn-glycerol-3-phosphate acyltransferase epsilon (Agpat5, Q9D1E8); 1-acyl-sn-glycerol-3-phosphate acyltransferase epsilon (Agpat5, Q8CGN6); Phosphatidate cytidylyltransferase 2 (Cds2, Q99L43); Phosphatidate cytidylyltransferase 2 (Cds2, Q6NSU1); CDP-diacylglycerol--glycerol-3-phosphate 3-phosphatidyltransferase, mitochondrial (Pgs1, Q8BHF7); CDP-diacylglycerol--glycerol-3-phosphate 3-phosphatidyltransferase, mitochondrial (Pgs1, Q8R4R7); Phosphatidylglycerophosphatase and protein-tyrosine phosphatase 1 (Ptpmt1, Q66GT5); Phosphatidylglycerophosphatase and protein-tyrosine phosphatase 1 (Ptpmt1, Q9D622); Glycerol-3-phosphate acyltransferase; Cardiolipin synthase

Genes in the diagram:
Gpam, Crls1

Metabolites:
CDP-DG(16:1(9Z)/14:0); Coenzyme A; Cytidine monophosphate; Cytidine triphosphate; Dihydroxyacetone phosphate; Eicosadienoyl-CoA; Glycerol 3-phosphate; Hydrogen Ion; LysoPA(20:2(11Z,14Z)/0:0); NAD; NADH; PA(20:2(11Z,14Z)/18:0); PG(16:0/16:0); Phosphate; Pyrophosphate; Stearoyl-CoA; Water

References:
PMID 3027100, PMID 3755721, PMID 3015943, PMID 1721057, PMID 16682971, PMID 16141072